PHAs Metabolism in an organism or community that the file does not name
Subsystem of 892_or_mb1_mdr_rdr_dp_mb2_lib_bz_fix (JorgeAEP/JorgeEspejel_MasterThesis), a genome-scale metabolic model of an organism or community that the file does not name. It holds 88 reactions and 4 genes.
The model file names no subsystems; reactions are grouped by the subsystem or pathway that their identifiers have in BiGG, VMH, KEGG or MetaCyc, so a group may be only a fragment of its pathway.

- (R)-3-Hydroxytetradecanoyl-[acyl-carrier protein] + CoA ⇌ Acyl carrier protein + (R)-3-hydroxytetradecanoyl-coa in the cytosol. 3 Hydroxyacyl ACPCoA Transacylase, no gene assigned.
- (R)-3-hydroxytetradecanoyl-coa + H2O → 3 Hydroxytetradecanoic acid + CoA + H+ in the cytosol. R hydroxy acyl CoA thioesterase  C140, encoded by OIDAAP_03666.
- 3 Hydroxytetradecanoic acid + ATP + CoA → (R)-3-hydroxytetradecanoyl-coa + AMP + Diphosphate in the cytosol. R 3 Hydroxyacid Acyl CoA Synthetase  C140, encoded by OIDAAP_05082.
- 3-Oxotetradecanoyl-CoA + H+ + NADPH ⇌ (R)-3-hydroxytetradecanoyl-coa + NADP+ in the cytosol. 3R  3 Hydroxyacyl CoANADP oxidoreductase (EC 1.1.1.36), encoded by OIDAAP_03700.
- ATP + (R)-3-Hydroxybutanoate + CoA → (R)-3-Hydroxybutyryl-CoA + AMP + Diphosphate in the cytosol. R 3 Hydroxyacid Acyl CoA Synthetase  C40, encoded by OIDAAP_05082.
- 3 Hydroxy 4 acetylthiobutanyl CoA + H2O → 3 Hydroxy 4 acetylthiobutanoic acid + CoA + H+ in the cytosol. 3 Hydroxy 4 Acetylthiobutanoyl CoA Hydrolase, encoded by OIDAAP_03666.
- 3-Oxodecanoyl-CoA + H+ + NADPH ⇌ (R)-Hydroxydecanoyl-CoA + NADP+ in the cytosol. 3R  3 Hydroxyacyl CoANADP oxidoreductase (EC 1.1.1.36), encoded by OIDAAP_03700.
- (R)-Hydroxydecanoyl-CoA + H2O → 3 hydroxydecanoic acid + CoA + H+ in the cytosol. R hydroxy acyl CoA thioesterase  C100, encoded by OIDAAP_03666.
- 3 hydroxydecanoic acid + ATP + CoA → (R)-Hydroxydecanoyl-CoA + AMP + Diphosphate in the cytosol. R 3 Hydroxyacid Acyl CoA Synthetase  C100, encoded by OIDAAP_05082.
- 3 oxo 4Z decenoyl CoA + H+ + NADPH ⇌ 3 Hydroxy 4Z decenoyl CoA + NADP+ in the cytosol. 3R  3 Hydroxyacyl CoANADP oxidoreductase, encoded by OIDAAP_03700.
- 3 Hydroxy 4Z decenoyl CoA ⇌ 2 trans 4 cis decadienoyl CoA + H2O in the cytosol. 3 hydroxyacyl Coa dehydratase   R  3 hydroxy  4Z  decenyl CoA, no gene assigned.
- 3 Hydroxy 4Z decenoyl CoA + H2O → 3 Hydroxy 4Z decenic acid + CoA + H+ in the cytosol. R hydroxy phenyl acyl CoA thioesterase  C101, encoded by OIDAAP_03666.
- 3 Hydroxy 4Z decenic acid + ATP + CoA → 3 Hydroxy 4Z decenoyl CoA + AMP + Diphosphate in the cytosol. R 3 Hydroxyacid Acyl CoA Synthetase  C101, encoded by OIDAAP_05082.
- 3-Oxododecanoyl-CoA + H+ + NADPH ⇌ (R)-3-Hydroxydodecanoyl-CoA + NADP+ in the cytosol. R  Hydroxyacyl CoANADP oxidoreductase, encoded by OIDAAP_03700.
- (R)-3-Hydroxydodecanoyl-CoA + H2O → 3 Hydroxydodecanoic acid + CoA + H+ in the cytosol. R hydroxy acyl CoA thioesterase  C120, encoded by OIDAAP_03666.
- 3 Hydroxydodecanoic acid + ATP + CoA → (R)-3-Hydroxydodecanoyl-CoA + AMP + Diphosphate in the cytosol. R 3 Hydroxyacid Acyl CoA Synthetase  C120, encoded by OIDAAP_05082.
- 3 oxo 5Z dodedecenyl CoA + H+ + NADPH ⇌ (R)-Hydroxydodecanoyl-5-en-CoA + NADP+ in the cytosol. R  Hydroxyacyl CoANADP oxidoreductase, encoded by OIDAAP_03700.
- (R)-Hydroxydodecanoyl-5-en-CoA ⇌ Trans cis dodedeca 2 5 dienoyl CoA + H2O in the cytosol. 3 hydroxyacyl Coa dehydratase   3R  3 hydroxy  5Z  dodedecenyl CoA, no gene assigned.
- (R)-Hydroxydodecanoyl-5-en-CoA + H2O → 3 Hydroxydodecanoic 5 en acid + CoA + H+ in the cytosol. R hydroxy acyl CoA thioesterase  C121, encoded by OIDAAP_03666.
- 3 Hydroxydodecanoic 5 en acid + ATP + CoA → (R)-Hydroxydodecanoyl-5-en-CoA + AMP + Diphosphate in the cytosol. R 3 Hydroxyacid Acyl CoA Synthetase  C121, encoded by OIDAAP_05082.
- 3 oxo 6Z dodedecenyl CoA + H+ + NADPH ⇌ 3 hydroxy 6Z dodedecenyl CoA + NADP+ in the cytosol. R  Hydroxyacyl CoANADP oxidoreductase, encoded by OIDAAP_03700.
- 3 hydroxy 6Z dodedecenyl CoA ⇌ Trans cis dodedec 2 6 dienoyl CoA + H2O in the cytosol. 3 hydroxyacyl Coa dehydratase   R  3 hydroxy  6Z  dodedecenyl CoA, no gene assigned.
- 3 hydroxy 6Z dodedecenyl CoA + H2O → 3 Hydroxydodecanoic 6 en acid + CoA + H+ in the cytosol. R hydroxy acyl CoA thioesterase  C121d6, encoded by OIDAAP_03666.
- 3 Hydroxydodecanoic 6 en acid + ATP + CoA → 3 hydroxy 6Z dodedecenyl CoA + AMP + Diphosphate in the cytosol. R 3 Hydroxyacid Acyl CoA Synthetase  C121d6, encoded by OIDAAP_05082.
- 3 oxo 5Z tetradecenyl CoA + H+ + NADPH ⇌ 3 hydroxy 5Z tetradecenyl CoA + NADP+ in the cytosol. R  Hydroxyacyl CoANADP oxidoreductase, encoded by OIDAAP_03700.
- 3 hydroxy 5Z tetradecenyl CoA + H2O → 3 hydroxy 5Z tetradecenic acid + CoA + H+ in the cytosol. R hydroxy acyl CoA thioesterase  C141, encoded by OIDAAP_03666.
- 3 hydroxy 5Z tetradecenic acid + ATP + CoA → 3 hydroxy 5Z tetradecenyl CoA + AMP + Diphosphate in the cytosol. R 3 Hydroxyacid Acyl CoA Synthetase  C141, encoded by OIDAAP_05082.
- 3 oxo 7Z tetradecenyl CoA + H+ + NADPH ⇌ (R)-3-hydroxy-cis-myristol-7-eoyl-CoA + NADP+ in the cytosol. R  Hydroxyacyl CoANADP oxidoreductase, encoded by OIDAAP_03700.
- (R)-3-hydroxy-cis-myristol-7-eoyl-CoA ⇌ H2O + Trans cis tetradeca 2 7 dienoyl CoA in the cytosol. 3 hydroxyacyl Coa dehydratase   3R  3 hydroxy  7Z  tetradecenyl CoA, no gene assigned.
- (R)-3-hydroxy-cis-myristol-7-eoyl-CoA + H2O → 3 hydroxy cis myristol 7 en + CoA + H+ in the cytosol. R hydroxy acyl CoA thioesterase  C141, encoded by OIDAAP_03666.
- 3 hydroxy cis myristol 7 en + ATP + CoA → (R)-3-hydroxy-cis-myristol-7-eoyl-CoA + AMP + Diphosphate in the cytosol. R 3 Hydroxyacid Acyl CoA Synthetase  C141, encoded by OIDAAP_05082.
- 3 oxo 5Z 8Z tetradec dienyl CoA + H+ + NADPH ⇌ 3 hydroxy 5Z 8Z tetradecedienyl CoA + NADP+ in the cytosol. R  Hydroxyacyl CoANADP oxidoreductase, encoded by OIDAAP_03700.
- 3 hydroxy 5Z 8Z tetradecedienyl CoA + H2O → 3 hydroxy 5Z 8Z tetradecedienic acid + CoA + H+ in the cytosol. R hydroxy acyl CoA thioesterase  C142, encoded by OIDAAP_03666.
- 3 hydroxy 5Z 8Z tetradecedienic acid + ATP + CoA → 3 hydroxy 5Z 8Z tetradecedienyl CoA + AMP + Diphosphate in the cytosol. R 3 Hydroxyacid Acyl CoA Synthetase  C142, encoded by OIDAAP_05082.
- 3-Oxohexanoyl-CoA + H+ + NADPH ⇌ (R)-Hydroxyhexanoyl-CoA + NADP+ in the cytosol. 3R  3 Hydroxyacyl CoANADP oxidoreductase (EC 1.1.1.36), encoded by OIDAAP_03700.
- (R)-Hydroxyhexanoyl-CoA ⇌ H2O + Trans-Hex-2-enoyl-CoA in the cytosol. 3 hydroxyacyl Coa dehydratase   3R  3 hydroxyhexanoyl CoA, encoded by OIDAAP_02481.
- (R)-Hydroxyhexanoyl-CoA + H2O → 3 hydroxyhexanoic acid + CoA + H+ in the cytosol. R hydroxy acyl CoA thioesterase  C60, encoded by OIDAAP_03666.
- 3 hydroxyhexanoic acid + ATP + CoA → (R)-Hydroxyhexanoyl-CoA + AMP + Diphosphate in the cytosol. R 3 Hydroxyacid Acyl CoA Synthetase  C60, encoded by OIDAAP_05082.
- 3 oxoheptanoyl CoA + H+ + NADPH ⇌ 3 Hydroxyheptanoyl CoA + NADP+ in the cytosol. 3R  3 Hydroxyacyl CoANADP oxidoreductase, encoded by OIDAAP_03700.
- 3 Hydroxyheptanoyl CoA ⇌ H2O + Hep 2 enoyl CoA in the cytosol. 3 hydroxyacyl Coa dehydratase   3R  3 hydroxyheptanoyl CoA, encoded by OIDAAP_02481.
- 3 Hydroxyheptanoyl CoA + H2O → 3 hydroxyheptanoic acid + CoA + H+ in the cytosol. R hydroxy acyl CoA thioesterase  C70, encoded by OIDAAP_03666.
- 3 hydroxyheptanoic acid + ATP + CoA → 3 Hydroxyheptanoyl CoA + AMP + Diphosphate in the cytosol. R 3 Hydroxyacid Acyl CoA Synthetase  C70, encoded by OIDAAP_05082.
- 3-Oxooctanoyl-CoA + H+ + NADPH ⇌ (R)-Hydroxyoctanoyl-CoA + NADP+ in the cytosol. 3R  3 Hydroxyacyl CoANADP oxidoreductase (EC 1.1.1.36), encoded by OIDAAP_03700.
- (R)-Hydroxyoctanoyl-CoA ⇌ H2O + Trans-Oct-2-enoyl-CoA in the cytosol. 3 hydroxyacyl Coa dehydratase   3R  3 hydroxyoctanoyl CoA, encoded by OIDAAP_02481.
- (R)-Hydroxyoctanoyl-CoA + H2O → 3 hydroxyoctanoic acid + CoA + H+ in the cytosol. R hydroxy acyl CoA thioesterase  C80, encoded by OIDAAP_03666.
- 3 hydroxyoctanoic acid + ATP + CoA → (R)-Hydroxyoctanoyl-CoA + AMP + Diphosphate in the cytosol. R 3 Hydroxyacid Acyl CoA Synthetase  C80, encoded by OIDAAP_05082.
- 3 Oxononanoyl CoA + H+ + NADPH ⇌ 3 Hydroxynonanoyl CoA + NADP+ in the cytosol. 3R  3 Hydroxyacyl CoANADP oxidoreductase, encoded by OIDAAP_03700.
- 3 Hydroxynonanoyl CoA ⇌ H2O + Nona 2 enoyl CoA in the cytosol. 3 hydroxyacyl Coa dehydratase   3R  3 hydroxynonanoyl CoA, encoded by OIDAAP_02481.
- 3 Hydroxynonanoyl CoA + H2O → 3 hydroxynonanoic acid + CoA + H+ in the cytosol. R hydroxy acyl CoA thioesterase  C90, encoded by OIDAAP_03666.
- 3 hydroxynonanoic acid + ATP + CoA → 3 Hydroxynonanoyl CoA + AMP + Diphosphate in the cytosol. R 3 Hydroxyacid Acyl CoA Synthetase  C90, encoded by OIDAAP_05082.
- 3 Oxophenyldecanoyl CoA + H+ + NADPH ⇌ 3 Hydroxyphenyldecanoyl CoA + NADP+ in the cytosol. R  Hydroxyacyl CoANADP oxidoreductase, encoded by OIDAAP_03700.
- 3 Hydroxyphenyldecanoyl CoA + H2O → 3 Hydroxy 10 phenyldecanoic acid + CoA + H+ in the cytosol. R hydroxy phenyl acyl CoA thioesterase  Phenyl C100, encoded by OIDAAP_03666.
- 3 Hydroxy 10 phenyldecanoic acid + ATP + CoA → 3 Hydroxyphenyldecanoyl CoA + AMP + Diphosphate in the cytosol. R 3 Hydroxyacid Acyl CoA Synthetase  Phenyl C100, encoded by OIDAAP_05082.
- 3 Oxophenylbutanoyl CoA + H+ + NADPH ⇌ 3 Hydroxyphenylbutanoyl CoA + NADP+ in the cytosol. R  Hydroxyacyl CoANADP oxidoreductase, encoded by OIDAAP_03700.
- 3 Hydroxyphenylbutanoyl CoA + H2O → 3 Hydroxyphenylbutanoic acid + CoA + H+ in the cytosol. R hydroxy phenyl acyl CoA thioesterase  Phenyl C40, encoded by OIDAAP_03666.
- 3 Hydroxyphenylbutanoic acid + ATP + CoA → 3 Hydroxyphenylbutanoyl CoA + AMP + Diphosphate in the cytosol. R 3 Hydroxyacid Acyl CoA Synthetase  Phenyl C40, encoded by OIDAAP_05082.
- 3 Oxophenylpentanoyl CoA + H+ + NADPH ⇌ 3 Hydroxyphenylpentanoyl CoA + NADP+ in the cytosol. R  Hydroxyacyl CoANADP oxidoreductase, encoded by OIDAAP_03700.
- 3 Hydroxyphenylpentanoyl CoA ⇌ H2O + Phenyl pent 2 enoyl CoA in the cytosol. 3 hydroxyacyl Coa dehydratase   3R  3 hydroxyphenylpentanoyl CoA, encoded by OIDAAP_02481.
- 3 Hydroxyphenylpentanoyl CoA + H2O → 3 Hydroxy 5 phenylpentanoic acic + CoA + H+ in the cytosol. R hydroxy phenyl acyl CoA thioesterase  Phenyl C50, encoded by OIDAAP_03666.
- 3 Hydroxy 5 phenylpentanoic acic + ATP + CoA → 3 Hydroxyphenylpentanoyl CoA + AMP + Diphosphate in the cytosol. R 3 Hydroxyacid Acyl CoA Synthetase  Phenyl C50, encoded by OIDAAP_05082.
- 3 Oxophenylhexanoyl CoA + H+ + NADPH ⇌ 3 Hydroxyphenylhexanoyl CoA + NADP+ in the cytosol. R  Hydroxyacyl CoANADP oxidoreductase, encoded by OIDAAP_03700.
- 3 Hydroxyphenylhexanoyl CoA ⇌ H2O + Phenyl hexa 2 enoyl CoA in the cytosol. 3 hydroxyacyl Coa dehydratase   3R  3 hydroxyphenylhexanoyl CoA, encoded by OIDAAP_02481.
- 3 Hydroxyphenylhexanoyl CoA + H2O → 3 Hydroxy 6 phenylhexanoic acid + CoA + H+ in the cytosol. R hydroxy phenyl acyl CoA thioesterase  Phenyl C60, encoded by OIDAAP_03666.
- 3 Hydroxy 6 phenylhexanoic acid + ATP + CoA → 3 Hydroxyphenylhexanoyl CoA + AMP + Diphosphate in the cytosol. R 3 Hydroxyacid Acyl CoA Synthetase  Phenyl C60, encoded by OIDAAP_05082.
- 3 Oxophenylheptanoyl CoA + H+ + NADPH ⇌ 3 Hydroxyphenylheptanoyl CoA + NADP+ in the cytosol. R  Hydroxyacyl CoANADP oxidoreductase, encoded by OIDAAP_03700.
- 3 Hydroxyphenylheptanoyl CoA ⇌ H2O + Phenyl hepta 2 enoyl CoA in the cytosol. 3 hydroxyacyl Coa dehydratase   3R  3 hydroxyphenylheptanoyl CoA, encoded by OIDAAP_02481.
- 3 Hydroxyphenylheptanoyl CoA + H2O → 3 Hydroxy 7 phenylheptanoic acid + CoA + H+ in the cytosol. R hydroxy phenyl acyl CoA thioesterase  Phenyl C70, encoded by OIDAAP_03666.
- 3 Hydroxy 7 phenylheptanoic acid + ATP + CoA → 3 Hydroxyphenylheptanoyl CoA + AMP + Diphosphate in the cytosol. R 3 Hydroxyacid Acyl CoA Synthetase  Phenyl C70, encoded by OIDAAP_05082.
- 3 Oxophenyloctanoyl CoA + H+ + NADPH ⇌ 3 Hydroxyphenyloctanoyl CoA + NADP+ in the cytosol. R  Hydroxyacyl CoANADP oxidoreductase, encoded by OIDAAP_03700.
- 3 Hydroxyphenyloctanoyl CoA ⇌ H2O + Phenyl octa 2 enoyl CoA in the cytosol. 3 hydroxyacyl Coa dehydratase   3R  3 hydroxyphenyloctanoyl CoA, encoded by OIDAAP_02481.
- 3 Hydroxyphenyloctanoyl CoA + H2O → 3 Hydroxy 8 phenyloctanoic acid + CoA + H+ in the cytosol. R hydroxy phenyl acyl CoA thioesterase  Phenyl C80, encoded by OIDAAP_03666.
- 3 Hydroxy 8 phenyloctanoic acid + ATP + CoA → 3 Hydroxyphenyloctanoyl CoA + AMP + Diphosphate in the cytosol. R 3 Hydroxyacid Acyl CoA Synthetase  Phenyl C80, encoded by OIDAAP_05082.
- 3 Oxophenylnonanoyl CoA + H+ + NADPH ⇌ 3 Hydroxyphenylnonanoyl CoA + NADP+ in the cytosol. R  Hydroxyacyl CoANADP oxidoreductase, encoded by OIDAAP_03700.
- 3 Hydroxyphenylnonanoyl CoA ⇌ H2O + Phenyl nona 2 enoyl CoA in the cytosol. 3 hydroxyacyl Coa dehydratase   3R  3 hydroxyphenylnonanoyl CoA, encoded by OIDAAP_02481.
- 3 Hydroxyphenylnonanoyl CoA + H2O → 3 Hydroxy 9 phenylnonanoic acid + CoA + H+ in the cytosol. R hydroxy phenyl acyl CoA thioesterase  Phenyl C90, encoded by OIDAAP_03666.
- 3 Hydroxy 9 phenylnonanoic acid + ATP + CoA → 3 Hydroxyphenylnonanoyl CoA + AMP + Diphosphate in the cytosol. R 3 Hydroxyacid Acyl CoA Synthetase  Phenyl C90, encoded by OIDAAP_05082.
- 3 Oxo 6 acetylthiohexanoyl CoA + H+ + NADPH ⇌ 3 Hydroxy 6 acetylthiohexanoyl CoA + NADP+ in the cytosol. R  Hydroxyacyl CoANADP oxidoreductase, encoded by OIDAAP_03700.
- 3 Hydroxy 6 acetylthiohexanoyl CoA ⇌ 6 acetylthiohex 2 enoyl CoA + H2O in the cytosol. 3 hydroxyacyl Coa dehydratase   3R  3 hydroxy 6 acetylthiohexanoyl CoA, encoded by OIDAAP_02481.
- 3 Hydroxy 6 acetylthiohexanoyl CoA + H2O → 3 Hydroxy 6acetylthiohexanoic acid + CoA + H+ in the cytosol. R hydroxy acetylthio acyl CoA thioesterase  Acetylthio C60, encoded by OIDAAP_03666.
- 3 Hydroxy 6acetylthiohexanoic acid + ATP + CoA → 3 Hydroxy 6 acetylthiohexanoyl CoA + AMP + Diphosphate in the cytosol. R 3 Hydroxyacid Acyl CoA Synthetase  Acetylthio C60, encoded by OIDAAP_05082.
- 3 Hydroxyhexadecanoic acid + ATP + CoA → 3 Hydroxyhexadecanoyl CoA + AMP + Diphosphate in the cytosol. R 3 Hydroxyacid Acyl CoA Synthetase  C160, encoded by OIDAAP_05082.
- 3 Hydroxyhexadecanoyl CoA + H2O → 3 Hydroxyhexadecanoic acid + CoA + H+ in the cytosol. R hydroxy acyl CoA thioesterase  C160, encoded by OIDAAP_03666.
- 3 Hydroxypentanoic acid + ATP + CoA → 3 Hydroxpypentoyl CoA + AMP + Diphosphate in the cytosol. R 3 Hydroxyacid Acyl CoA Synthetase  C50, encoded by OIDAAP_05082.
- 3 Hydroxpypentoyl CoA ⇌ H2O + Pent-2-enoyl-CoA in the cytosol. 3 hydroxyacyl Coa dehydratase   3R  3 hydroxypentanoyl CoA, encoded by OIDAAP_02481.
- 3 Hydroxpypentoyl CoA + H2O → 3 Hydroxypentanoic acid + CoA + H+ in the cytosol. R hydroxy acyl CoA thioesterase  C50, encoded by OIDAAP_03666.
- 3 Hydroxy 4 acetylthiobutanoic acid + ATP + CoA → 3 Hydroxy 4 acetylthiobutanyl CoA + AMP + Diphosphate in the cytosol. R 3 Hydroxyacid Acyl CoA Synthetase  Acetylthio C40, encoded by OIDAAP_05082.
- 3 Hydroxy 4 acetylthiobutanyl CoA ⇌ 4 acetylthiobut 2 enoyl CoA + H2O in the cytosol. 3 hydroxyacyl Coa dehydratase   3R  3 hydroxy 4 acetylthiobutanoyl CoA, no gene assigned.
- 3 Hydroxy 4 acetylthiobutanyl CoA + H2O → 3 Hydroxy 4 acetylthiobutanoic acid + CoA + H+ in the cytosol. R hydroxy acetylthio acyl CoA thioesterase  Acetylthio C40, encoded by OIDAAP_03666.

Genes: OIDAAP_05082, OIDAAP_03666, OIDAAP_02481, OIDAAP_03700